Pathway: Metabolic pathways - Octopus sinensis (East Asian common octopus) (part 9 of 10)
KEGG pathway osn01100
Organism: Octopus sinensis (East Asian common octopus) (Eukaryotes > Animals > other Protostomes > Mollusks)
Projected from a reference pathway through KEGG orthologs, so not all of it need apply to this organism.

[Further reactions]
* R-S-Glutathione <=> R-S-Cysteinylglycine. R-S-Glutathione + H2O <=> R-S-Cysteinylglycine + L-Glutamate (R03916, EC 2.3.2.2). Catalysed by gamma-glutamyltranspeptidase / glutathione hydrolase / leukotriene-C4 hydrolase: 115210748, 115221267, 115224234.
* R-S-Cysteinylglycine <=> S-Substituted L-cysteine. R-S-Cysteinylglycine + H2O <=> S-Substituted L-cysteine + Glycine (R04951, EC 3.4.11.1, 3.4.11.2). Catalysed by leucyl aminopeptidase: 115232621; aminopeptidase N: 115209885.
* Glutathione disulfide <=> Glutathione. 2 Glutathione + NADP+ <=> Glutathione disulfide + NADPH + H+ (R00115, EC 1.8.1.7). Catalysed by glutathione reductase (NADPH): 115210924.
* Glutathione <=> 5-Oxoproline + Cys-Gly. Glutathione <=> Cys-Gly + 5-Oxoproline (R11861, EC 4.3.2.7). Catalysed by glutathione-specific gamma-glutamylcyclotransferase: 115213153, 115223419.
* Glutathione disulfide <=> Glutathione. Hydrogen peroxide + 2 Glutathione <=> Glutathione disulfide + 2 H2O (R00274, EC 1.11.1.9). Catalysed by glutathione peroxidase: 115217068, 115226632, 115232600.
* Glutathione disulfide <=> Glutathione. Insulin + 2 Glutathione <=> Reduced insulin + Glutathione disulfide (R02824, EC 1.8.4.2). Catalysed by protein-disulfide reductase (glutathione): 115215105.
* Glutathione disulfide <=> Glutathione. Lipid hydroperoxide + 2 Glutathione <=> Lipid + Glutathione disulfide + 2 H2O (R03167, EC 1.11.1.12). Catalysed by phospholipid-hydroperoxide glutathione peroxidase: 115223566, 115223910.
* Glutathione disulfide <=> Glutathione. Protein dithiol + Glutathione disulfide <=> Protein disulfide + 2 Glutathione (R03915, EC 1.8.4.2). Catalysed by protein-disulfide reductase (glutathione): 115215105.
* Glutathione disulfide <=> Glutathione. 2 Glutathione + ROOH <=> Glutathione disulfide + H2O + ROH (R12578, EC 1.11.1.27). Catalysed by peroxiredoxin 6: 115214980, 118760914.
* Lc4Cer <=> IV2Fuc-Lc4Cer. GDP-L-fucose + Lc4Cer <=> GDP + IV2Fuc-Lc4Cer (R06156, EC 2.4.1.69). Catalysed by galactoside 2-L-fucosyltransferase 1/2: 115211963, 115222189, 115223466, 115223552, 115232568.
* (Gal)3 (Glc)1 (GlcNAc)1 (Cer)1 <=> Type IB glycolipid. GDP-L-fucose + G00038 <=> GDP + Type IB glycolipid (R06170, EC 2.4.1.69). Catalysed by galactoside 2-L-fucosyltransferase 1/2: 115211963, 115222189, 115223466, 115223552, 115232568.
* nLc5Cer <=> nLc6Cer. UDP-D-galactose + nLc5Cer <=> UDP + nLc6Cer (R06033, EC 2.4.1.-). Catalysed by beta-1,4-galactosyltransferase 3: 115215880.
* IV3Gala-nLc4-Cer <=> Type II B antigen. GDP-L-fucose + IV3Gala-nLc4-Cer <=> GDP + Type II B antigen (R06027, EC 2.4.1.-). Catalysed by galactoside 2-L-fucosyltransferase 1/2: 115211963, 115222189, 115223466, 115223552, 115232568.
* Paragloboside <=> IV2Fuc-nLc4Cer. GDP-L-fucose + Paragloboside <=> GDP + IV2Fuc-nLc4Cer (R06024, EC 2.4.1.69). Catalysed by galactoside 2-L-fucosyltransferase 1/2: 115211963, 115222189, 115223466, 115223552, 115232568.
* Dolichyl diphosphate <=> Dolichyl phosphate. Dolichyl diphosphate + H2O <=> Dolichyl phosphate + Orthophosphate (R01004, EC 3.6.1.43). Catalysed by dolichyldiphosphatase: 115210091.
* Pyridoxal <=> Pyridoxal phosphate. Pyridoxal phosphate + H2O <=> Pyridoxal + Orthophosphate (R00173, EC 3.1.3.74). Catalysed by pyridoxal phosphate phosphatase PHOSPHO2: 115215931.
* 4-Hydroxy-2-oxoglutarate <=> Glyoxylate. 4-Hydroxy-2-oxoglutarate <=> Pyruvate + Glyoxylate (R00470, EC 4.1.3.16). Catalysed by 4-hydroxy-2-oxoglutarate aldolase: 115232061.
* L-Asparagine <=> L-Aspartate. L-Asparagine + H2O <=> L-Aspartate + Ammonia (R00485, EC 3.5.1.1). Catalysed by L-asparaginase / beta-aspartyl-peptidase: 115217384.
* ITP <=> IDP. ITP + H2O <=> IDP + Orthophosphate (R00719, EC 3.6.1.5). Catalysed by apyrase: 115229858.
* IDP <=> IMP. IDP + H2O <=> IMP + Orthophosphate (R00961, EC 3.6.1.5, 3.6.1.6, 3.6.1.64). Catalysed by apyrase: 115229858; ectonucleoside triphosphate diphosphohydrolase 5/6: 115217554; soluble calcium-activated nucleotidase 1: 115211659; ectonucleoside triphosphate diphosphohydrolase 4: 115218930; U8 snoRNA-decapping enzyme: 115218301.
* ITP <=> IMP. ITP + H2O <=> IMP + Diphosphate (R00720, EC 3.6.1.66). Catalysed by XTP/dITP diphosphohydrolase: 115210684, 115229406, 115230896.
* ITP <=> IDP. ATP + IDP <=> ADP + ITP (R00722, EC 2.7.4.6). Catalysed by nucleoside-diphosphate kinase: 115209789, 115216739, 115224833, 115225886; adenylate/nucleoside-diphosphate kinase: 115222078.
* Ethanol <=> Acetaldehyde. Ethanol + NAD+ <=> Acetaldehyde + NADH + H+ (R00754, EC 1.1.1.1). Catalysed by S-(hydroxymethyl)glutathione dehydrogenase / alcohol dehydrogenase: 115213890.
* D-Sorbitol <=> D-Fructose. D-Sorbitol + NAD+ <=> D-Fructose + NADH + H+ (R00875, EC 1.1.1.14). Catalysed by L-iditol 2-dehydrogenase: 115223465.
* beta-Alanyl-L-arginine <=> beta-Alanine. ATP + L-Arginine + beta-Alanine <=> ADP + Orthophosphate + beta-Alanyl-L-arginine (R00912, EC 6.3.2.11). Catalysed by carnosine synthase: 115220804, 115220869, 115220883, 115220906.
* P1,P4-Bis(5'-uridyl) tetraphosphate <=> UTP. P1,P4-Bis(5'-uridyl) tetraphosphate + H2O <=> UTP + UMP (R00969, EC 3.6.1.17). Catalysed by bis(5'-nucleosidyl)-tetraphosphatase: 115223230.
* Dolichyl phosphate D-mannose <=> GDP-mannose + Dolichyl phosphate. GDP-mannose + Dolichyl phosphate <=> GDP + Dolichyl phosphate D-mannose (R01009, EC 2.4.1.83). Catalysed by dolichol-phosphate mannosyltransferase: 115212872; dolichol phosphate-mannose biosynthesis regulatory protein: 115223250; dolichol-phosphate mannosyltransferase subunit 3: 115221731.
* D-Ribose <=> D-Ribose 5-phosphate. ATP + D-Ribose <=> ADP + D-Ribose 5-phosphate (R01051, EC 2.7.1.15). Catalysed by ribokinase: 115217290.
* ADP-ribose <=> D-Ribose 5-phosphate. ADP-ribose + H2O <=> AMP + D-Ribose 5-phosphate (R01054, EC 3.6.1.13, 3.6.1.53). Catalysed by manganese-dependent ADP-ribose/CDP-alcohol diphosphatase: 115231016; ADP-ribose diphosphatase / 8-oxo-dGDP phosphatase / ADP-D-ribose pyrophosphorylase: 115210667; ADP-ribose diphosphatase: 115224278, 115230818.
* Histamine <=> L-Histidine. L-Histidine <=> Histamine + CO2 (R01167, EC 4.1.1.22). Catalysed by histidine decarboxylase: 115219006.
* P1,P4-Bis(5'-guanosyl) tetraphosphate <=> GTP. P1,P4-Bis(5'-guanosyl) tetraphosphate + H2O <=> GTP + GMP (R01232, EC 3.6.1.17). Catalysed by bis(5'-nucleosidyl)-tetraphosphatase: 115223230.
* 2-Oxosuccinamate <=> Oxaloacetate. 2-Oxosuccinamate + H2O <=> Oxaloacetate + Ammonia (R00348, EC 3.5.1.3). Catalysed by omega-amidase: 115221687.
* Acyl-[acyl-carrier protein] <=> trans-2,3-Dehydroacyl-[acyl-carrier protein]. Acyl-[acyl-carrier protein] + NADP+ <=> trans-2,3-Dehydroacyl-[acyl-carrier protein] + NADPH + H+ (R01404, EC 1.3.1.-). Catalysed by fatty acid synthase, animal type: 115218869; mitochondrial enoyl-[acyl-carrier protein] reductase / trans-2-enoyl-CoA reductase: 115223323, 115227881, 115230691, 115230697.
* D-Xylose <=> D-Xylonolactone. D-Xylose + NADP+ <=> D-Xylonolactone + NADPH + H+ (R01430, EC 1.1.1.179). Catalysed by dihydrodiol dehydrogenase / D-xylose 1-dehydrogenase (NADP): 115218237, 115218278, 115218279, 115218305, 115218360, 115218450, 115218668.
* D-Xylose <=> Xylitol. Xylitol + NADP+ <=> D-Xylose + NADPH + H+ (R01431, EC 1.1.1.21). Catalysed by aldehyde reductase: 115227293.
* D-Xylose <=> D-Xylulose (R01432, EC 5.3.1.5). Catalysed by xylose isomerase: 115214274.
* Cob(I)alamin <=> Cobamide coenzyme. ATP + Cob(I)alamin <=> Triphosphate + Cobamide coenzyme (R01492, EC 2.5.1.17). Catalysed by cob(I)alamin adenosyltransferase: 115213064.
* Deoxycytidine <=> dCMP. dCMP + H2O <=> Deoxycytidine + Orthophosphate (R01664, EC 3.1.3.5, 3.1.3.89). Catalysed by 5'-nucleotidase: 115214168, 115214895, 115223265, 115223288; 5'-deoxynucleotidase: 115209730; 5'-nucleotidase: 115215794.
* Butanoic acid <=> Butanoyl-CoA. ATP + Butanoic acid + CoA <=> AMP + Diphosphate + Butanoyl-CoA (R01176, EC 6.2.1.2). Catalysed by medium-chain acyl-CoA synthetase: 115211773.
* Pyridoxal <=> Pyridoxamine. Pyridoxamine + H2O + Oxygen <=> Pyridoxal + Ammonia + Hydrogen peroxide (R01710, EC 1.4.3.5). Catalysed by pyridoxamine 5'-phosphate oxidase: 115215670.
* Pyridoxal <=> Pyridoxine. Pyridoxine + Oxygen <=> Pyridoxal + Hydrogen peroxide (R01711, EC 1.4.3.5). Catalysed by pyridoxamine 5'-phosphate oxidase: 115215670.
* (R)-S-Lactoylglutathione <=> (R)-Lactate. (R)-S-Lactoylglutathione + H2O <=> Glutathione + (R)-Lactate (R01736, EC 3.1.2.6). Catalysed by hydroxyacylglutathione hydrolase: 115216426.
* D-Sorbitol <=> alpha-D-Glucose. D-Sorbitol + NADP+ <=> alpha-D-Glucose + NADPH + H+ (R01787, EC 1.1.1.21). Catalysed by aldehyde reductase: 115227293.
* Sedoheptulose <=> Sedoheptulose 7-phosphate. ATP + Sedoheptulose <=> ADP + Sedoheptulose 7-phosphate (R01844, EC 2.7.1.14). Catalysed by sedoheptulokinase: 115215548.
* D-Glucosamine <=> D-Glucosamine 6-phosphate. ATP + D-Glucosamine <=> ADP + D-Glucosamine 6-phosphate (R01961, EC 2.7.1.1). Catalysed by hexokinase: 115218807, 115223159, 115231017.
* Histamine <=> Imidazole-4-acetaldehyde. Histamine + Oxygen + H2O <=> Imidazole-4-acetaldehyde + Ammonia + Hydrogen peroxide (R02150, EC 1.4.3.22). Catalysed by diamine oxidase: 115220554, 115226162, 115229303.
* Imidazole-4-acetaldehyde <=> Imidazole-4-acetate. Imidazole-4-acetaldehyde + NAD+ + H2O <=> Imidazole-4-acetate + NADH + H+ (R04065, EC 1.2.1.3). Catalysed by aldehyde dehydrogenase (NAD+): 115209315, 115217872, 115219110, 115222823; aldehyde dehydrogenase family 9 member A1: 115225913; aldehyde dehydrogenase family 7 member A1: 115218057.
* N-Methylhistamine <=> Methylimidazole acetaldehyde. N-Methylhistamine + H2O + Oxygen <=> Methylimidazole acetaldehyde + Ammonia + Hydrogen peroxide (R04674, EC 1.4.3.22, 1.4.3.4). Catalysed by monoamine oxidase: 115214837, 115229621; diamine oxidase: 115220554, 115226162, 115229303.
* Methylimidazole acetaldehyde <=> Methylimidazoleacetic acid. Methylimidazole acetaldehyde + NAD+ + H2O <=> Methylimidazoleacetic acid + NADH + H+ (R04996, EC 1.2.1.5). Catalysed by aldehyde dehydrogenase (NAD(P)+): 115209545.
* 5alpha-Pregnane-3,20-dione <=> Progesterone. 5alpha-Pregnane-3,20-dione + NADP+ <=> Progesterone + NADPH + H+ (R02208, EC 1.3.1.22). Catalysed by 3-oxo-5-alpha-steroid 4-dehydrogenase 1: 115217439; 3-oxo-5-alpha-steroid 4-dehydrogenase 3 / polyprenol reductase: 115218440.
* Prostaglandin H2 <=> Prostaglandin G2. Prostaglandin H2 + Acceptor + H2O <=> Prostaglandin G2 + Reduced acceptor (R00073, EC 1.14.99.1). Catalysed by prostaglandin-endoperoxide synthase 2: 115225592, 115225784.
* Prostaglandin G2 <=> Arachidonate. Arachidonate + 2 Oxygen <=> Prostaglandin G2 (R01590, EC 1.14.99.1). Catalysed by prostaglandin-endoperoxide synthase 2: 115225592, 115225784.
* Arachidonate <=> Phosphatidylcholine. Phosphatidylcholine + H2O <=> 1-Acyl-sn-glycero-3-phosphocholine + Arachidonate (R01317, EC 3.1.1.4). Catalysed by secretory phospholipase A2: 115220628, 115231037, 115232337, 115232636, 118762307; cytosolic phospholipase A2: 115209667; calcium-independent phospholipase A2: 115215664.
* Arachidonate <=> 14,15-EET. Arachidonate + Oxygen + NADPH + H+ <=> 14,15-EET + NADP+ + H2O (R07048, EC 1.14.14.1). Catalysed by cytochrome P450 family 2 subfamily B: 115217139, 115217246, 115217542, 115231109, 115231157; cytochrome P450 family 2 subfamily C: 115231110; cytochrome P450 family 2 subfamily J: 115217140, 115217142, 115220404, 115224293, 115227007, 115232209.
* Arachidonate <=> 11,12-EET. Arachidonate + Oxygen + NADPH + H+ <=> 11,12-EET + NADP+ + H2O (R07050, EC 1.14.14.1). Catalysed by cytochrome P450 family 2 subfamily B: 115217139, 115217246, 115217542, 115231109, 115231157; cytochrome P450 family 2 subfamily C: 115231110; cytochrome P450 family 2 subfamily J: 115217140, 115217142, 115220404, 115224293, 115227007, 115232209.
* Arachidonate <=> 8,9-EET. Arachidonate + Oxygen + NADPH + H+ <=> 8,9-EET + NADP+ + H2O (R07051, EC 1.14.14.1). Catalysed by cytochrome P450 family 2 subfamily B: 115217139, 115217246, 115217542, 115231109, 115231157; cytochrome P450 family 2 subfamily C: 115231110; cytochrome P450 family 2 subfamily J: 115217140, 115217142, 115220404, 115224293, 115227007, 115232209.
* Arachidonate <=> 5,6-EET. Arachidonate + Oxygen + NADPH + H+ <=> 5,6-EET + NADP+ + H2O (R07052, EC 1.14.14.1). Catalysed by cytochrome P450 family 2 subfamily B: 115217139, 115217246, 115217542, 115231109, 115231157; cytochrome P450 family 2 subfamily C: 115231110; cytochrome P450 family 2 subfamily J: 115217140, 115217142, 115220404, 115224293, 115227007, 115232209.
* Arachidonate <=> 8(S)-HPETE. Arachidonate + Oxygen <=> 8(S)-HPETE (R07053, EC 1.13.11.-). Catalysed by arachidonate 15-lipoxygenase (second type) / 8-lipoxygenase (S-type): 115215551.
* Prostaglandin D2 <=> Prostaglandin H2. Prostaglandin H2 <=> Prostaglandin D2 (R02266, EC 5.3.99.2). Catalysed by prostaglandin-H2 D-isomerase / glutathione transferase: 115211729, 115211889, 115211929, 115211940, 115211944, 115211949, 115211954, 115211988, 115211996, 115212009, 115212026, 115212043, 115212102, 115212140, 115212201, 115212202, 115212309, 115212352, 115229302, 115229304, 118763670.
* Thromboxane A2 <=> Prostaglandin H2. Prostaglandin H2 <=> Thromboxane A2 (R02268, EC 5.3.99.5). Catalysed by thromboxane-A synthase: 115216235, 115224815, 115224863, 115228175, 115230612, 115230908, 115231081.
* Nicotinamide-beta-riboside <=> Nicotinamide. Nicotinamide-beta-riboside + Orthophosphate <=> Nicotinamide + alpha-D-Ribose 1-phosphate (R02294, EC 2.4.2.1). Catalysed by purine-nucleoside phosphorylase: 115217376, 115228740.
* Nicotinamide-beta-riboside <=> Nicotinamide D-ribonucleotide. Nicotinamide D-ribonucleotide + H2O <=> Nicotinamide-beta-riboside + Orthophosphate (R02323, EC 3.1.3.5). Catalysed by 5'-nucleotidase: 115214168, 115214895, 115223265, 115223288; 5'-nucleotidase: 115215794.
* Nicotinamide D-ribonucleotide <=> NAD+. NAD+ + H2O <=> AMP + Nicotinamide D-ribonucleotide (R00103, EC 3.6.1.22). Catalysed by NAD+ diphosphatase: 115217924.
* Nicotinamide D-ribonucleotide <=> NAD+. ATP + Nicotinamide D-ribonucleotide <=> Diphosphate + NAD+ (R00137, EC 2.7.7.1, 2.7.7.18). Catalysed by nicotinamide mononucleotide adenylyltransferase: 115219046, 115231955.
* Nicotinamide D-ribonucleotide <=> Nicotinamide. Nicotinamide D-ribonucleotide + Diphosphate <=> Nicotinamide + 5-Phospho-alpha-D-ribose 1-diphosphate (R01271, EC 2.4.2.12). Catalysed by nicotinamide phosphoribosyltransferase: 115210232, 115211035.
* Nicotinamide-beta-riboside <=> Nicotinamide D-ribonucleotide. ATP + Nicotinamide-beta-riboside <=> ADP + Nicotinamide D-ribonucleotide (R02324, EC 2.7.1.22). Catalysed by nicotinamide/nicotinate riboside kinase: 115218020.
* Bilirubin <=> Bilirubin beta-diglucuronide. 2 UDP-glucuronate + Bilirubin <=> 2 UDP + Bilirubin beta-diglucuronide (R02389, EC 2.4.1.17). Catalysed by glucuronosyltransferase: 115217056, 115217136, 115217399, 115217401, 115217552, 115217620, 115217622, 115217623, 115217624, 115217625, 115217626, 115217627, 115217628, 115219458, 115224472.
* Bilirubin <=> Biliverdin. Bilirubin + NAD+ <=> Biliverdin + NADH + H+ (R02391, EC 1.3.1.24). Catalysed by biliverdin reductase: 115231904.
* Bilirubin <=> Biliverdin. Bilirubin + NADP+ <=> Biliverdin + NADPH + H+ (R02393, EC 1.3.1.24). Catalysed by biliverdin reductase: 115231904.
* Cysteamine <=> Hypotaurine. Cysteamine + Oxygen <=> Hypotaurine (R02467, EC 1.13.11.19). Catalysed by cysteamine dioxygenase: 115229697, 115231080.
* Deoxycytidine <=> Deoxyuridine. Deoxycytidine + H2O <=> Deoxyuridine + Ammonia (R02485, EC 3.5.4.5). Catalysed by cytidine deaminase: 115218070.
* Deoxyuridine <=> dUMP. ATP + Deoxyuridine <=> ADP + dUMP (R02099, EC 2.7.1.21). Catalysed by thymidine kinase: 115212333, 115213232, 115232498.
* Deoxyuridine <=> dUMP. dUMP + H2O <=> Deoxyuridine + Orthophosphate (R02102, EC 3.1.3.5, 3.1.3.89). Catalysed by 5'-nucleotidase: 115214168, 115214895, 115223265, 115223288; 5'-deoxynucleotidase: 115209730; 5'-nucleotidase: 115215794.
* Deoxyuridine <=> Uracil. Deoxyuridine + Orthophosphate <=> Uracil + 2-Deoxy-D-ribose 1-phosphate (R02484, EC 2.4.2.3, 2.4.2.4, 2.4.2.1). Catalysed by uridine phosphorylase: 115220972; thymidine phosphorylase: 115229996; purine-nucleoside phosphorylase: 115217376, 115228740.
* Cinnamoyl-CoA <=> trans-Cinnamate. ATP + trans-Cinnamate + CoA <=> AMP + Diphosphate + Cinnamoyl-CoA (R02255, EC 6.2.1.12). Catalysed by 4-coumarate--CoA ligase: 115217415.
* (R)-Lactaldehyde <=> Methylglyoxal. (R)-Lactaldehyde + NAD+ <=> Methylglyoxal + NADH + H+ (R02527, EC 1.1.1.79). Catalysed by glyoxylate/hydroxypyruvate reductase: 115216620, 115217818, 115218137.
* (R)-S-Lactoylglutathione <=> Methylglyoxal. (R)-S-Lactoylglutathione <=> Glutathione + Methylglyoxal (R02530, EC 4.4.1.5). Catalysed by lactoylglutathione lyase: 115221453.
* Prostaglandin F2alpha <=> Prostaglandin E2. Prostaglandin F2alpha + NADP+ <=> Prostaglandin E2 + NADPH + H+ (R02581, EC 1.1.1.184, 1.1.1.189). Catalysed by carbonyl reductase 1: 115215080, 115215214; carbonyl reductase 3: 115214796, 115214799, 115215154.
* Prostaglandin E2 <=> Prostaglandin H2. Prostaglandin H2 <=> Prostaglandin E2 (R02265, EC 5.3.99.3). Catalysed by microsomal prostaglandin-E synthase 2: 115230009.
* N-Trimethyl-2-aminoethylphosphonate <=> CMP-N-trimethyl-2-aminoethylphosphonate. CTP + N-Trimethyl-2-aminoethylphosphonate <=> Diphosphate + CMP-N-trimethyl-2-aminoethylphosphonate (R02590, EC 2.7.7.15). Catalysed by choline-phosphate cytidylyltransferase: 115222114.
* CMP-N-trimethyl-2-aminoethylphosphonate <=> Diacylglyceryl-N-trimethyl-2-aminoethylphosphonate. CMP-N-trimethyl-2-aminoethylphosphonate + 1,2-Diacyl-sn-glycerol <=> CMP + Diacylglyceryl-N-trimethyl-2-aminoethylphosphonate (R04922, EC 2.7.8.2). Catalysed by choline/ethanolamine phosphotransferase: 115211826.
* beta-D-Fructose 2,6-bisphosphate <=> beta-D-Fructose 6-phosphate. beta-D-Fructose 2,6-bisphosphate + H2O <=> beta-D-Fructose 6-phosphate + Orthophosphate (R02731, EC 3.1.3.46). Catalysed by fructose-2,6-bisphosphatase: 115225053.
* beta-D-Fructose 6-phosphate <=> alpha-D-Glucose 6-phosphate. alpha-D-Glucose 6-phosphate <=> beta-D-Fructose 6-phosphate (R02740, EC 5.3.1.9). Catalysed by glucose-6-phosphate isomerase: 115216343.
* 2-Deoxy-D-ribose 1-phosphate <=> 2-Deoxy-D-ribose 5-phosphate (R02749, EC 5.4.2.7). Catalysed by phosphoglucomutase / phosphopentomutase: 115223529.
* 2-Deoxy-D-ribose 5-phosphate <=> D-Glyceraldehyde 3-phosphate. 2-Deoxy-D-ribose 5-phosphate <=> D-Glyceraldehyde 3-phosphate + Acetaldehyde (R01066, EC 4.1.2.4). Catalysed by deoxyribose-phosphate aldolase: 115209894.
* 2-Deoxy-D-ribose 5-phosphate <=> Deoxyribose. 2-Deoxy-D-ribose 5-phosphate + ADP <=> Deoxyribose + ATP (R02750, EC 2.7.1.15). Catalysed by ribokinase: 115217290.
* (3R)-3-Hydroxyacyl-[acyl-carrier protein] <=> trans-2,3-Dehydroacyl-[acyl-carrier protein]. (3R)-3-Hydroxyacyl-[acyl-carrier protein] <=> trans-2,3-Dehydroacyl-[acyl-carrier protein] + H2O (R10208, EC 4.2.1.-). Catalysed by 3-hydroxyacyl-thioester dehydratase, animal type: 115217442.
* P1,P4-Bis(5'-xanthosyl) tetraphosphate <=> XTP. P1,P4-Bis(5'-xanthosyl) tetraphosphate + H2O <=> XTP + Xanthosine 5'-phosphate (R02805, EC 3.6.1.17). Catalysed by bis(5'-nucleosidyl)-tetraphosphatase: 115223230.
* XTP <=> Xanthosine 5'-phosphate. XTP + H2O <=> Xanthosine 5'-phosphate + Diphosphate (R02720, EC 3.6.1.66). Catalysed by XTP/dITP diphosphohydrolase: 115210684, 115229406, 115230896.
* 5-Hydroxyindoleacetaldehyde <=> Serotonin. Serotonin + H2O + Oxygen <=> 5-Hydroxyindoleacetaldehyde + Ammonia + Hydrogen peroxide (R02908, EC 1.4.3.4). Catalysed by monoamine oxidase: 115214837, 115229621.
* Pantetheine <=> Pantetheine 4'-phosphate. ATP + Pantetheine <=> ADP + Pantetheine 4'-phosphate (R02971, EC 2.7.1.33). Catalysed by type II pantothenate kinase: 115219256.
* Pantetheine <=> Pantothenate. Pantetheine + H2O <=> Pantothenate + Cysteamine (R02973, EC 3.5.1.92). Catalysed by pantetheine hydrolase: 115209793, 115213146, 115226225.
* Leukotriene B4 <=> Leukotriene A4. Leukotriene A4 + H2O <=> Leukotriene B4 (R03057, EC 3.3.2.6). Catalysed by leukotriene-A4 hydrolase: 115209725, 115223638.
* Leukotriene A4 <=> 5(S)-HPETE. 5(S)-HPETE <=> Leukotriene A4 + H2O (R03058, EC 1.13.11.34). Catalysed by arachidonate 5-lipoxygenase: 115215746, 115215749, 115215753, 115221275, 115221688, 115226898, 115227054.
* 5(S)-HPETE <=> Arachidonate. Arachidonate + Oxygen <=> 5(S)-HPETE (R01595, EC 1.13.11.34). Catalysed by arachidonate 5-lipoxygenase: 115215746, 115215749, 115215753, 115221275, 115221688, 115226898, 115227054.
* 5(S)-HPETE <=> 5(S)-HETE. 2 Glutathione + 5(S)-HPETE <=> Glutathione disulfide + 5(S)-HETE + H2O (R07034, EC 1.11.1.12). Catalysed by phospholipid-hydroperoxide glutathione peroxidase: 115223566, 115223910.
* 4-Trimethylammoniobutanal <=> 4-Trimethylammoniobutanoate. 4-Trimethylammoniobutanal + NAD+ + H2O <=> 4-Trimethylammoniobutanoate + NADH + H+ (R03283, EC 1.2.1.3, 1.2.1.47). Catalysed by aldehyde dehydrogenase (NAD+): 115209315, 115217872, 115219110, 115222823; aldehyde dehydrogenase family 9 member A1: 115225913; aldehyde dehydrogenase family 7 member A1: 115218057.
* Pseudouridine <=> Pseudouridine 5'-phosphate. ATP + Pseudouridine <=> ADP + Pseudouridine 5'-phosphate (R03315, EC 2.7.1.83). Catalysed by pseudouridylate synthase / pseudouridine kinase: 115210693.
* Protein lysine <=> Procollagen 5-hydroxy-L-lysine. Protein lysine + 2-Oxoglutarate + Oxygen <=> Procollagen 5-hydroxy-L-lysine + Succinate + CO2 (R03376, EC 1.14.11.4). Catalysed by lysyl hydroxylase/galactosyltransferase/glucosyltransferase: 115209243.
* Procollagen 5-hydroxy-L-lysine <=> 5-(D-Galactosyloxy)-L-lysine-procollagen. UDP-alpha-D-galactose + Procollagen 5-hydroxy-L-lysine <=> UDP + 5-(D-Galactosyloxy)-L-lysine-procollagen (R03380, EC 2.4.1.50). Catalysed by collagen beta-1,O-galactosyltransferase: 115210909; lysyl hydroxylase/galactosyltransferase/glucosyltransferase: 115209243.
* L-Hydroxylysine <=> 5-Phosphooxy-L-lysine. GTP + L-Hydroxylysine <=> GDP + 5-Phosphooxy-L-lysine (R03378, EC 2.7.1.81). Catalysed by hydroxylysine kinase: 115231386, 115232336, 115232374, 115232465.
* 1-(1-Alkenyl)-sn-glycero-3-phosphoethanolamine <=> sn-Glycero-3-phosphoethanolamine. 1-(1-Alkenyl)-sn-glycero-3-phosphoethanolamine + H2O <=> Aldehyde + sn-Glycero-3-phosphoethanolamine (R03415, EC 3.3.2.2). Catalysed by alkenylglycerophosphocholine hydrolase: 115225295.
* 1D-myo-Inositol 3,4,5,6-tetrakisphosphate <=> 1D-myo-Inositol 1,3,4,5,6-pentakisphosphate. ATP + 1D-myo-Inositol 3,4,5,6-tetrakisphosphate <=> ADP + 1D-myo-Inositol 1,3,4,5,6-pentakisphosphate (R03479, EC 2.7.1.134). Catalysed by inositol-1,3,4-trisphosphate 5/6-kinase / inositol-tetrakisphosphate 1-kinase: 115209398.
* Phylloquinone <=> Vitamin K1 epoxide. Phylloquinone + Oxidized dithiothreitol + H2O <=> Vitamin K1 epoxide + Dithiothreitol (R03511, EC 1.17.4.4). Catalysed by vitamin-K-epoxide reductase (warfarin-sensitive): 115222593, 115224536.
* Vitamin K1 epoxide <=> Phylloquinol. Gla protein + Vitamin K1 epoxide + H2O <=> Gla protein precursor + Phylloquinol + CO2 + Oxygen (R05144, EC 4.1.1.90). Catalysed by vitamin K-dependent gamma-carboxylase: 115214216.
* 2-Hydroxyglutarate <=> 2-Oxoglutarate. 2-Hydroxyglutarate + FAD <=> 2-Oxoglutarate + FADH2 (R03534, EC 1.1.99.2). Catalysed by 2-hydroxyglutarate dehydrogenase: 115217198.
* Carbamate <=> Carbamoyl phosphate. ATP + Carbamate <=> ADP + Carbamoyl phosphate (R01395, EC 6.3.5.5). Catalysed by carbamoyl-phosphate synthase / aspartate carbamoyltransferase / dihydroorotase: 115211025.
* Hydrogen selenide <=> Selenophosphoric acid. ATP + Hydrogen selenide + H2O <=> AMP + Selenophosphoric acid + Orthophosphate (R03595, EC 2.7.9.3). Catalysed by selenide, water dikinase: 115210685.
* Selenophosphoric acid <=> L-Selenocysteinyl-tRNA(Sec). O-Phosphoseryl-tRNA(Sec) + Selenophosphoric acid + H2O <=> L-Selenocysteinyl-tRNA(Sec) + 2 Orthophosphate (R08224, EC 2.9.1.2). Catalysed by O-phospho-L-seryl-tRNASec:L-selenocysteinyl-tRNA synthase: 115229226.
* Linoleate <=> Phosphatidylcholine. Phosphatidylcholine + H2O <=> 1-Acyl-sn-glycero-3-phosphocholine + Linoleate (R07064, EC 3.1.1.4). Catalysed by secretory phospholipase A2: 115220628, 115231037, 115232337, 115232636, 118762307; cytosolic phospholipase A2: 115209667; calcium-independent phospholipase A2: 115215664.
* Glutaminyl-tRNA <=> L-Glutamine. ATP + L-Glutamine + tRNA(Gln) <=> AMP + Diphosphate + Glutaminyl-tRNA (R03652, EC 6.1.1.18). Catalysed by glutaminyl-tRNA synthetase: 115219737.
* 5,6-Dihydroxyindole <=> Indole-5,6-quinone. 2 5,6-Dihydroxyindole + Oxygen <=> 2 Indole-5,6-quinone + 2 H2O (R04884, EC 1.14.18.1). Catalysed by tyrosinase: 115219783.
* 2-Dehydro-3-deoxy-L-fuconate <=> L-Fuconate. L-Fuconate <=> 2-Dehydro-3-deoxy-L-fuconate + H2O (R03688, EC 4.2.1.68). Catalysed by L-fuconate dehydratase: 115215014, 115215085.
* Aminoacetone <=> Methylglyoxal. Aminoacetone + H2O + Oxygen <=> Methylglyoxal + Ammonia + Hydrogen peroxide (R02529, EC 1.4.3.4). Catalysed by monoamine oxidase: 115214837, 115229621.
* Linoleoyl-CoA <=> gamma-Linolenoyl-CoA. Linoleoyl-CoA + 2 Ferrocytochrome b5 + Oxygen + 2 H+ <=> gamma-Linolenoyl-CoA + 2 Ferricytochrome b5 + 2 H2O (R03814, EC 1.14.19.3). Catalysed by acyl-CoA 6-desaturase (Delta-6 desaturase): 115223335.
* Phylloquinone <=> Phylloquinol. Phylloquinone + NADH + H+ <=> Phylloquinol + NAD+ (R03816, EC 1.6.5.2). Catalysed by NAD(P)H dehydrogenase (quinone): 115214341.
* Tryparedoxin <=> Tryparedoxin disulfide. 2'-Deoxyribonucleoside diphosphate + Tryparedoxin disulfide + H2O <=> Ribonucleoside diphosphate + Tryparedoxin (R08363, EC 1.17.4.1). Catalysed by ribonucleoside-diphosphate reductase subunit M1: 115213935; ribonucleoside-diphosphate reductase subunit M2: 115210348.
* Protein lysine <=> Protein N6-methyl-L-lysine. Protein lysine + S-Adenosyl-L-methionine <=> Protein N6-methyl-L-lysine + S-Adenosyl-L-homocysteine (R03875, EC 2.1.1.354, 2.1.1.355, 2.1.1.356, 2.1.1.357, 2.1.1.359, 2.1.1.360, 2.1.1.361, 2.1.1.60). Catalysed by [histone H3]-lysine4 N-trimethyltransferase ASH1L: 115217847; [histone H3]-lysine4 N-trimethyltransferase MLL1: 115221301; [histone H3]-lysine4 N-trimethyltransferase MLL3: 118762453; [histone H3]-lysine4 N-trimethyltransferase MLL5: 115229957; [histone H3]-lysine9 N-trimethyltransferase SUV39H: 115228866; [histone H3]-lysine9 N-trimethyltransferase EHMT: 115222829; [histone H3]-lysine4 N-trimethyltransferase SETD1: 115222458; [histone H3]-lysine36 N-trimethyltransferase: 115232341; [histone H3]-lysine36 N-dimethyltransferase NSD2: 115219644; [histone H3]-lysine4/36 N-trimethyltransferase SMYD: 115220298, 115222995; [histone H3]-lysine79 N-trimethyltransferase: 115223970; [histone H4]-lysine20 N-methyltransferase SETD8: 115216802, 115228427; [histone H3]-lysine27 N-trimethyltransferase EZH2: 115219651; [histone H3]-lysine36 N-dimethyltransferase SETMAR: 115214769, 115220815, 115223783; calmodulin-lysine N-methyltransferase: 115217253.
* Protein N6-methyl-L-lysine <=> Protein N6,N6-dimethyl-L-lysine. S-Adenosyl-L-methionine + Protein N6-methyl-L-lysine <=> S-Adenosyl-L-homocysteine + Protein N6,N6-dimethyl-L-lysine (R04866, EC 2.1.1.354, 2.1.1.355, 2.1.1.356, 2.1.1.357, 2.1.1.359, 2.1.1.360, 2.1.1.362, 2.1.1.60). Catalysed by [histone H3]-lysine4 N-trimethyltransferase ASH1L: 115217847; [histone H3]-lysine4 N-trimethyltransferase MLL1: 115221301; [histone H3]-lysine4 N-trimethyltransferase MLL3: 118762453; [histone H3]-lysine4 N-trimethyltransferase MLL5: 115229957; [histone H3]-lysine9 N-trimethyltransferase SUV39H: 115228866; [histone H3]-lysine9 N-trimethyltransferase EHMT: 115222829; [histone H3]-lysine4 N-trimethyltransferase SETD1: 115222458; [histone H3]-lysine36 N-trimethyltransferase: 115232341; [histone H3]-lysine36 N-dimethyltransferase NSD2: 115219644; [histone H3]-lysine4/36 N-trimethyltransferase SMYD: 115220298, 115222995; [histone H3]-lysine79 N-trimethyltransferase: 115223970; [histone H4]-N-methyl-L-lysine20 N-methyltransferase: 115211617; [histone H3]-lysine27 N-trimethyltransferase EZH2: 115219651; [histone H3]-lysine36 N-dimethyltransferase SETMAR: 115214769, 115220815, 115223783; calmodulin-lysine N-methyltransferase: 115217253.
* Protein N6,N6-dimethyl-L-lysine <=> Protein N6,N6,N6-trimethyl-L-lysine. S-Adenosyl-L-methionine + Protein N6,N6-dimethyl-L-lysine <=> S-Adenosyl-L-homocysteine + Protein N6,N6,N6-trimethyl-L-lysine (R04867, EC 2.1.1.354, 2.1.1.355, 2.1.1.356, 2.1.1.359, 2.1.1.360, 2.1.1.366, 2.1.1.60). Catalysed by [histone H3]-lysine4 N-trimethyltransferase ASH1L: 115217847; [histone H3]-lysine4 N-trimethyltransferase MLL1: 115221301; [histone H3]-lysine4 N-trimethyltransferase MLL3: 118762453; [histone H3]-lysine4 N-trimethyltransferase MLL5: 115229957; [histone H3]-lysine9 N-trimethyltransferase SUV39H: 115228866; [histone H3]-lysine9 N-trimethyltransferase EHMT: 115222829; [histone H3]-N6,N6-dimethyl-lysine9 N-methyltransferase: 115213825; [histone H3]-lysine4 N-trimethyltransferase SETD1: 115222458; [histone H3]-lysine36 N-trimethyltransferase: 115232341; [histone H3]-lysine36 N-dimethyltransferase NSD2: 115219644; [histone H3]-lysine4/36 N-trimethyltransferase SMYD: 115220298, 115222995; [histone H3]-lysine79 N-trimethyltransferase: 115223970; [histone H3]-lysine27 N-trimethyltransferase EZH2: 115219651; calmodulin-lysine N-methyltransferase: 115217253.
* Glutaminyl-tRNA <=> L-Glutamyl-tRNA(Gln). Glutaminyl-tRNA + L-Glutamate + Orthophosphate + ADP <=> L-Glutamyl-tRNA(Gln) + L-Glutamine + ATP + H2O (R03905, EC 6.3.5.7). Catalysed by aspartyl-tRNA(Asn)/glutamyl-tRNA(Gln) amidotransferase subunit A: 115232260; aspartyl-tRNA(Asn)/glutamyl-tRNA(Gln) amidotransferase subunit B: 115218535; aspartyl-tRNA(Asn)/glutamyl-tRNA(Gln) amidotransferase subunit C: 115224404.
* 3-Hydroxyisovaleryl-CoA <=> 3-Methylcrotonyl-CoA. 3-Hydroxyisovaleryl-CoA <=> 3-Methylcrotonyl-CoA + H2O (R04137, EC 4.2.1.17). Catalysed by enoyl-CoA hydratase: 115209316.
* 2-Acyl-1-alkyl-sn-glycero-3-phosphate <=> 1-Alkyl-2-acylglycerol. 2-Acyl-1-alkyl-sn-glycero-3-phosphate + H2O <=> 1-Alkyl-2-acylglycerol + Orthophosphate (R04162, EC 3.1.3.4). Catalysed by phospholipid phosphatase: 115218348, 115230129, 118766314.
* Globoside <=> alpha-D-Galactosyl-(1->4)-beta-D-galactosyl-(1->4)-beta-D-glucosyl-(1<->1)-ceramide. alpha-D-Galactosyl-(1->4)-beta-D-galactosyl-(1->4)-beta-D-glucosyl-(1<->1)-ceramide + N-Acetyl-D-galactosamine <=> Globoside + H2O (R04184, EC 3.2.1.52). Catalysed by hexosaminidase: 115209344, 115210295, 115210554, 115210690, 115219984, 115230409.
* (2S,3S)-3-Hydroxy-2-methylbutanoyl-CoA <=> 2-Methylacetoacetyl-CoA. (2S,3S)-3-Hydroxy-2-methylbutanoyl-CoA + NAD+ <=> 2-Methylacetoacetyl-CoA + NADH + H+ (R04203, EC 1.1.1.178, 1.1.1.35). Catalysed by 3-hydroxyacyl-CoA dehydrogenase: 115209747; 3-hydroxyacyl-CoA dehydrogenase / 3-hydroxy-2-methylbutyryl-CoA dehydrogenase: 115209392.
* (2S,3S)-3-Hydroxy-2-methylbutanoyl-CoA <=> 2-Methylbut-2-enoyl-CoA. (2S,3S)-3-Hydroxy-2-methylbutanoyl-CoA <=> 2-Methylbut-2-enoyl-CoA + H2O (R04204, EC 4.2.1.17). Catalysed by enoyl-CoA hydratase: 115209316.
* 2-Methylbut-2-enoyl-CoA <=> (S)-2-Methylbutanoyl-CoA. (S)-2-Methylbutanoyl-CoA + Acceptor <=> 2-Methylbut-2-enoyl-CoA + Reduced acceptor (R03172, EC 1.3.8.1, 1.3.8.5, 1.3.8.7). Catalysed by butyryl-CoA dehydrogenase: 115213107; acyl-CoA dehydrogenase: 115228127; short-chain 2-methylacyl-CoA dehydrogenase: 115219213.
